DrugDeletion (sysbiolux/ISB705MetabolicNetworkModeling): C5-branched dibasic acid metabolism
Organism: Homo sapiens
5 reactions and 3 genes.

reaction | equation | compartment | EC | gene rule | PMID
L-Citramalyl Coenzyme A Pyruvate-Lyase | (3S)-Citramalyl Coenzyme A => Pyruvate + Acetyl Coenzyme A | mitochondrion | 4.1.3.25 | - | 13783048
Itaconate- Coenzyme A Ligase (GDP-Forming), Mitochondrial | CoA + GTP + Itaconic Acid <=> Orthophosphate + GDP + Itaconyl Coenzyme A | mitochondrion | 6.2.1.4 | SUCLG1 and SUCLG2 | 13783048
Itaconate- Coenzyme A Ligase (ADP-Forming), Mitochondrial | CoA + ATP + Itaconic Acid => ADP + Orthophosphate + Itaconyl Coenzyme A | mitochondrion | 6.2.1.5 | SUCLG1 and SUCLA2 | 13783048
Mesaconate- Coenzyme A Ligase (ADP-Forming), Mitochondrial | CoA + ATP + Mesaconate => ADP + Orthophosphate + Mesaconyl Coenzyme A | mitochondrion | 6.2.1.5 | SUCLG1 and SUCLA2 | 13783048
Methylglutaconase, Mitochondrial | (3S)-Citramalyl Coenzyme A <=> H2O + Mesaconyl Coenzyme A | mitochondrion | - | - | 13783048